Pathway: Metabolic pathways - Listeria monocytogenes J1816 (serotype 4b) (part 3 of 6)
KEGG pathway lmoj01100
Organism: Listeria monocytogenes J1816 (serotype 4b) (Prokaryotes > Bacteria > Bacilli > Listeria)
Derived from the reference map by orthology, which does not show that the pathway is active here.

Thiamine salvage pathway, HMP/HET => TMP (module M00899, complete in this genome):
Step 1: 5-(2-Hydroxyethyl)-4-methylthiazole <=> 4-Methyl-5-(2-phosphooxyethyl)thiazole. ATP + 5-(2-Hydroxyethyl)-4-methylthiazole <=> ADP + 4-Methyl-5-(2-phosphooxyethyl)thiazole (R04448, EC 2.7.1.50). Catalysed by hydroxyethylthiazole kinase: LM220_02330.
Step 2: New starting compound: 4-Amino-5-hydroxymethyl-2-methylpyrimidine <=> 4-Amino-2-methyl-5-(phosphooxymethyl)pyrimidine. ATP + 4-Amino-5-hydroxymethyl-2-methylpyrimidine <=> ADP + 4-Amino-2-methyl-5-(phosphooxymethyl)pyrimidine (R03471, EC 2.7.1.49). Catalysed by hydroxymethylpyrimidine/phosphomethylpyrimidine kinase: LM220_02335.
Step 3: 4-Amino-2-methyl-5-(phosphooxymethyl)pyrimidine <=> 4-Amino-5-hydroxymethyl-2-methylpyrimidine diphosphate. ATP + 4-Amino-2-methyl-5-(phosphooxymethyl)pyrimidine <=> ADP + 4-Amino-5-hydroxymethyl-2-methylpyrimidine diphosphate (R04509, EC 2.7.4.7). Catalysed by hydroxymethylpyrimidine/phosphomethylpyrimidine kinase: LM220_02335.
Step 4: 4-Amino-5-hydroxymethyl-2-methylpyrimidine diphosphate + 4-Methyl-5-(2-phosphooxyethyl)thiazole <=> Thiamin monophosphate. 4-Amino-5-hydroxymethyl-2-methylpyrimidine diphosphate + 4-Methyl-5-(2-phosphooxyethyl)thiazole <=> Diphosphate + Thiamin monophosphate (R03223, EC 2.5.1.3). Catalysed by thiamine-phosphate pyrophosphorylase: LM220_22740.

C10-C20 isoprenoid biosynthesis, bacteria (module M00364, complete in this genome):
Step 1: Dimethylallyl diphosphate + Isopentenyl diphosphate <=> Geranyl diphosphate. Dimethylallyl diphosphate + Isopentenyl diphosphate <=> Diphosphate + Geranyl diphosphate (R01658, EC 2.5.1.1). Catalysed by geranylgeranyl diphosphate synthase, type II: LM220_13730.
Step 2: Geranyl diphosphate + Isopentenyl diphosphate <=> trans,trans-Farnesyl diphosphate. Geranyl diphosphate + Isopentenyl diphosphate <=> Diphosphate + trans,trans-Farnesyl diphosphate (R02003, EC 2.5.1.10). Catalysed by geranylgeranyl diphosphate synthase, type II: LM220_13730.
Step 3: trans,trans-Farnesyl diphosphate + Isopentenyl diphosphate <=> Geranylgeranyl diphosphate. trans,trans-Farnesyl diphosphate + Isopentenyl diphosphate <=> Diphosphate + Geranylgeranyl diphosphate (R02061, EC 2.5.1.29). Catalysed by geranylgeranyl diphosphate synthase, type II: LM220_13730.

Proline biosynthesis, glutamate => proline (module M00015, complete in this genome):
Step 1: L-Glutamate <=> L-Glutamyl 5-phosphate. ATP + L-Glutamate <=> ADP + L-Glutamyl 5-phosphate (R00239, EC 2.7.2.11). Catalysed by glutamate 5-kinase: LM220_00645.
Step 2: L-Glutamyl 5-phosphate <=> L-Glutamate 5-semialdehyde. L-Glutamate 5-semialdehyde + Orthophosphate + NADP+ <=> L-Glutamyl 5-phosphate + NADPH + H+ (R03313, EC 1.2.1.41). Catalysed by glutamate-5-semialdehyde dehydrogenase: proA (LM220_00640).
Step 3: L-Glutamate 5-semialdehyde <=> (S)-1-Pyrroline-5-carboxylate. L-Glutamate 5-semialdehyde <=> (S)-1-Pyrroline-5-carboxylate + H2O (R03314). Non-enzymatic.
Step 4: (S)-1-Pyrroline-5-carboxylate <=> L-Proline. L-Proline + NADP+ <=> (S)-1-Pyrroline-5-carboxylate + NADPH + H+ (R01251, EC 1.5.1.2). Catalysed by pyrroline-5-carboxylate reductase: LM220_05282, LM220_07697.

UDP-Glc biosynthesis, Glc => UDP-Glc (module M00549, complete in this genome):
Step 1: alpha-D-Glucose <=> alpha-D-Glucose 6-phosphate. Reaction R01786 (LM220_19380), as in step 1 of module M00001.
Step 2: alpha-D-Glucose 6-phosphate <=> D-Glucose 1-phosphate. D-Glucose 1-phosphate <=> alpha-D-Glucose 6-phosphate (R00959, EC 5.4.2.2). Catalysed by phosphoglucomutase: LM220_14192.
Step 3: D-Glucose 1-phosphate <=> UDP-glucose. UTP + D-Glucose 1-phosphate <=> Diphosphate + UDP-glucose (R00289, EC 2.7.7.9). Catalysed by UTP--glucose-1-phosphate uridylyltransferase: LM220_18765.

Arginine biosynthesis, ornithine => arginine (module M00844, complete in this genome):
Step 1: Carbamoyl phosphate + L-Ornithine <=> L-Citrulline. Carbamoyl phosphate + L-Ornithine <=> Orthophosphate + L-Citrulline (R01398, EC 2.1.3.3). Catalysed by ornithine carbamoyltransferase: LM220_19770.
Step 2: L-Citrulline + L-Aspartate <=> N-(L-Arginino)succinate. ATP + L-Citrulline + L-Aspartate <=> AMP + Diphosphate + N-(L-Arginino)succinate (R01954, EC 6.3.4.5). Catalysed by argininosuccinate synthase: LM220_02992.
Step 3: N-(L-Arginino)succinate <=> L-Arginine + Fumarate. N-(L-Arginino)succinate <=> Fumarate + L-Arginine (R01086, EC 4.3.2.1). Catalysed by argininosuccinate lyase: LM220_20490.

Cysteine biosynthesis, serine => cysteine (module M00021, complete in this genome):
Step 1: L-Serine <=> O-Acetyl-L-serine. L-Serine + Acetyl-CoA <=> O-Acetyl-L-serine + CoA (R00586, EC 2.3.1.30). Catalysed by serine O-acetyltransferase: LM220_17675.
Step 2: O-Acetyl-L-serine + Hydrogen sulfide <=> L-Cysteine. O-Acetyl-L-serine + Hydrogen sulfide <=> L-Cysteine + Acetate (R00897, EC 2.5.1.47). Catalysed by cysteine synthase: LM220_06732.

Phosphate acetyltransferase-acetate kinase pathway, acetyl-CoA => acetate (module M00579, complete in this genome):
Step 1: Acetyl-CoA <=> Acetyl phosphate. Acetyl-CoA + Orthophosphate <=> CoA + Acetyl phosphate (R00230, EC 2.3.1.8). Catalysed by phosphate acetyltransferase: eutD (LM220_14511).
Step 2: Acetyl phosphate <=> Acetate. ATP + Acetate <=> ADP + Acetyl phosphate (R00315, EC 2.7.2.1). Catalysed by acetate kinase: LM220_17097, LM220_19750.

Cobalamin biosynthesis, anaerobic, uroporphyrinogen III => sirohydrochlorin => cobyrinate a,c-diamide (module M00924, partly present):
Step 1: Uroporphyrinogen III <=> Precorrin 2. 2 S-Adenosyl-L-methionine + Uroporphyrinogen III <=> 2 S-Adenosyl-L-homocysteine + Precorrin 2 (R03194, EC 2.1.1.107). Catalysed by uroporphyrinogen III methyltransferase / synthase: LM220_17317.
Step 2: Precorrin 2 <=> Sirohydrochlorin. Precorrin 2 + NAD+ <=> Sirohydrochlorin + NADH + H+ (R03947, EC 1.3.1.76). Catalysed by precorrin-2 dehydrogenase: LM220_16937.
Step 3: Sirohydrochlorin <=> Cobalt-sirohydrochlorin. Sirohydrochlorin + Cobalt ion <=> Cobalt-sirohydrochlorin + 2 H+ (R05807, EC 4.99.1.3). Catalysed by sirohydrochlorin cobaltochelatase: LM220_18915.
Step 4: Cobalt-sirohydrochlorin <=> Cobalt-factor III. Cobalt-sirohydrochlorin + S-Adenosyl-L-methionine <=> Cobalt-factor III + S-Adenosyl-L-homocysteine (R05808, EC 2.1.1.151). Catalysed by precorrin-2/cobalt-factor-2 C20-methyltransferase: LM220_17332.
Step 5: Cobalt-factor III <=> Cobalt-precorrin 4. S-Adenosyl-L-methionine + Cobalt-factor III + Reduced acceptor <=> S-Adenosyl-L-homocysteine + Cobalt-precorrin 4 + Acceptor (R11580, EC 2.1.1.272). Catalysed by precorrin-3B C17-methyltransferase / cobalt-factor III methyltransferase: cbiH (LM220_18905).
Step 6: Cobalt-precorrin 4 <=> Cobalt-precorrin 5A. Cobalt-precorrin 4 + S-Adenosyl-L-methionine <=> Cobalt-precorrin 5A + S-Adenosyl-L-homocysteine (R05810, EC 2.1.1.271). Catalysed by precorrin-4/cobalt-precorrin-4 C11-methyltransferase: cbiF (LM220_17287).
Step 7: Cobalt-precorrin 5A <=> Cobalt-precorrin 5B. Cobalt-precorrin 5A + H2O <=> Cobalt-precorrin 5B + Acetaldehyde (R07772, EC 3.7.1.12). Catalysed by cobalt-precorrin 5A hydrolase: LM220_18900.
Step 8: Cobalt-precorrin 5B <=> Cobalt-precorrin 6. Cobalt-precorrin 5B + S-Adenosyl-L-methionine <=> Cobalt-precorrin 6 + S-Adenosyl-L-homocysteine (R07773, EC 2.1.1.195). Catalysed by cobalt-precorrin-5B (C1)-methyltransferase: LM220_18895.
Step 9: Cobalt-precorrin 6 <=> Cobalt-dihydro-precorrin 6. Cobalt-precorrin 6 + NADH + H+ <=> Cobalt-dihydro-precorrin 6 + NAD+ (R05812, EC 1.3.1.106). Catalysed by precorrin-6A/cobalt-precorrin-6A reductase: LM220_18910.
Step 10: Cobalt-dihydro-precorrin 6 <=> Cobalt-precorrin 7. Cobalt-dihydro-precorrin 6 + S-Adenosyl-L-methionine <=> Cobalt-precorrin 7 + S-Adenosyl-L-homocysteine + CO2 (R07774, EC 2.1.1.196). Catalysed by cobalt-precorrin-6B (C15)-methyltransferase: LM220_17282.
Step 11: Cobalt-precorrin 7 <=> Cobalt-precorrin 8. Cobalt-precorrin 7 + S-Adenosyl-L-methionine <=> Cobalt-precorrin 8 + S-Adenosyl-L-homocysteine (R07775, EC 2.1.1.289). Catalysed by cobalt-precorrin-7 (C5)-methyltransferase: LM220_17277.
Step 12: Cobalt-precorrin 8 <=> Cobyrinate (R05814, EC 5.4.99.60). Catalysed by precorrin-8X/cobalt-precorrin-8 methylmutase: cbiC (LM220_17257).
Step 13: Cobyrinate <=> Cob(II)yrinate a,c diamide. Reaction R05815. No gene is listed for this step.

Reductive pentose phosphate cycle (Calvin cycle) (module M00165, partly present):
Step 1: CO2 + D-Ribulose 1,5-bisphosphate <=> 3-Phospho-D-glycerate. Reaction R00024. No gene is listed for this step.
Step 2: 3-Phospho-D-glycerate <=> 3-Phospho-D-glyceroyl phosphate. Reaction R01512 (LM220_14097), as in step 7 of module M00001.
Step 3: 3-Phospho-D-glyceroyl phosphate <=> D-Glyceraldehyde 3-phosphate. Reaction R01061 (LM220_14102), as in step 6 of module M00001.
Step 4: D-Glyceraldehyde 3-phosphate <=> Glycerone phosphate. Reaction R01015 (LM220_05017, tpiA), as in step 5 of module M00001.
Step 5: D-Glyceraldehyde 3-phosphate + Glycerone phosphate <=> D-Fructose 1,6-bisphosphate. Reaction R01068 (LM220_05112, LM220_10155), as in step 4 of module M00001.
Step 6: D-Fructose 1,6-bisphosphate <=> D-Fructose 6-phosphate. D-Fructose 1,6-bisphosphate + H2O <=> D-Fructose 6-phosphate + Orthophosphate (R00762, EC 3.1.3.11). Catalysed by fructose-1,6-bisphosphatase III: LM220_13072.
Step 7: D-Fructose 6-phosphate + D-Glyceraldehyde 3-phosphate <=> D-Erythrose 4-phosphate + D-Xylulose 5-phosphate. Reaction R01067 (LM220_00885, LM220_04997, LM220_05842, LM220_05847, LM220_21325), as in step 8 of module M00004.
Step 8: D-Erythrose 4-phosphate + Glycerone phosphate <=> Sedoheptulose 1,7-bisphosphate. Sedoheptulose 1,7-bisphosphate <=> Glycerone phosphate + D-Erythrose 4-phosphate (R01829, EC 4.1.2.13). Catalysed by fructose-bisphosphate aldolase, class II: LM220_05112, LM220_10155.
Step 9: From the product of step 7: D-Erythrose 4-phosphate + D-Fructose 6-phosphate <=> Sedoheptulose 7-phosphate + D-Glyceraldehyde 3-phosphate. Reaction R08575 (LM220_05002, LM220_11137), as in step 7 of module M00004.
Step 10: From the product of step 8: Sedoheptulose 1,7-bisphosphate <=> Sedoheptulose 7-phosphate. Reaction R01845. No gene is listed for this step.
Step 11: Sedoheptulose 7-phosphate + D-Glyceraldehyde 3-phosphate <=> D-Ribose 5-phosphate + D-Xylulose 5-phosphate. Reaction R01641 (LM220_00885, LM220_04997, LM220_05842, LM220_05847, LM220_21325), as in step 6 of module M00004.
Step 12: D-Ribose 5-phosphate <=> D-Ribulose 5-phosphate. Reaction R01056 (LM220_00120, LM220_02802, LM220_02877, LM220_05012, LM220_06897), as in step 5 of module M00004.
Step 13: From the product of step 11: D-Xylulose 5-phosphate <=> D-Ribulose 5-phosphate. Reaction R01529 (LM220_02782, LM220_02797, LM220_06902, LM220_09085, LM220_18150), as in step 4 of module M00004.
Step 14: D-Ribulose 5-phosphate <=> D-Ribulose 1,5-bisphosphate. Reaction R01523. No gene is listed for this step.

Heme biosynthesis, plants and bacteria, glutamate => heme (module M00121, partly present):
Step 1: L-Glutamate <=> L-Glutamyl-tRNA(Glu). tRNA(Glu) + L-Glutamate + ATP <=> L-Glutamyl-tRNA(Glu) + Diphosphate + AMP (R05578, EC 6.1.1.24). Catalysed by nondiscriminating glutamyl-tRNA synthetase: LM220_01397.
Step 2: L-Glutamyl-tRNA(Glu) <=> (S)-4-Amino-5-oxopentanoate. Reaction R04109 (LM220_12062), as in step 1 of module M00926.
Step 3: (S)-4-Amino-5-oxopentanoate <=> 5-Aminolevulinate. Reaction R02272 (LM220_01891, LM220_12037), as in step 2 of module M00926.
Step 4: 5-Aminolevulinate <=> Porphobilinogen. Reaction R00036 (LM220_19700), as in step 3 of module M00926.
Step 5: Porphobilinogen <=> Hydroxymethylbilane. Reaction R00084 (LM220_12057), as in step 4 of module M00926.
Step 6: Hydroxymethylbilane <=> Uroporphyrinogen III. Reaction R03165 (LM220_12052, LM220_17317), as in step 5 of module M00926.
Step 7: Uroporphyrinogen III <=> Coproporphyrinogen III. Reaction R03197 (LM220_20655), as in step 6 of module M00926.
Step 8: Coproporphyrinogen III <=> Protoporphyrinogen IX. Coproporphyrinogen III + 2 S-Adenosyl-L-methionine <=> Protoporphyrinogen IX + 2 CO2 + 2 L-Methionine + 2 5'-Deoxyadenosine (R06895, EC 1.3.98.3). Catalysed by oxygen-independent coproporphyrinogen III oxidase: LM220_19615.
Step 9: Protoporphyrinogen IX <=> Protoporphyrin. Protoporphyrinogen IX + 3 Oxygen <=> Protoporphyrin + 3 Hydrogen peroxide (R03222, EC 1.3.3.4). Catalysed by protoporphyrinogen/coproporphyrinogen III oxidase: LM220_13282.
Step 10: Protoporphyrin <=> Heme. Protoporphyrin + Fe2+ <=> Heme + 2 H+ (R00310, EC 4.98.1.1). Catalysed by protoporphyrin/coproporphyrin ferrochelatase: LM220_12422.

Lysine biosynthesis, succinyl-DAP pathway, aspartate => lysine (module M00016, partly present):
Step 1: L-Aspartate <=> 4-Phospho-L-aspartate. Reaction R00480 (LM220_03137, LM220_14399, LM220_18955), as in step 1 of module M00525.
Step 2: 4-Phospho-L-aspartate <=> L-Aspartate 4-semialdehyde. Reaction R02291 (LM220_19555), as in step 2 of module M00525.
Step 3: L-Aspartate 4-semialdehyde <=> (2S,4S)-4-Hydroxy-2,3,4,5-tetrahydrodipicolinate. Reaction R10147 (LM220_03132), as in step 3 of module M00525.
Step 4: (2S,4S)-4-Hydroxy-2,3,4,5-tetrahydrodipicolinate <=> 2,3,4,5-Tetrahydrodipicolinate. Reaction R04198 (LM220_20200), as in step 4 of module M00525. Alternatively: Reaction R04199 (LM220_20200), as in step 4 of module M00525.
Step 5: 2,3,4,5-Tetrahydrodipicolinate <=> N-Succinyl-2-L-amino-6-oxoheptanedioate. Reaction R04365. No gene is listed for this step.
Step 6: N-Succinyl-2-L-amino-6-oxoheptanedioate <=> N-Succinyl-LL-2,6-diaminoheptanedioate. N-Succinyl-LL-2,6-diaminoheptanedioate + 2-Oxoglutarate <=> N-Succinyl-2-L-amino-6-oxoheptanedioate + L-Glutamate (R04475, EC 2.6.1.17). Catalysed by acetylornithine/N-succinyldiaminopimelate aminotransferase: argD (LM220_19775).
Step 7: N-Succinyl-LL-2,6-diaminoheptanedioate <=> LL-2,6-Diaminoheptanedioate. N-Succinyl-LL-2,6-diaminoheptanedioate + H2O <=> Succinate + LL-2,6-Diaminoheptanedioate (R02734, EC 3.5.1.18). Catalysed by succinyl-diaminopimelate desuccinylase: LM220_01612, LM220_07477.
Step 8: LL-2,6-Diaminoheptanedioate <=> meso-2,6-Diaminoheptanedioate. Reaction R02735 (LM220_15650), as in step 8 of module M00525.
Step 9: meso-2,6-Diaminoheptanedioate <=> L-Lysine. Reaction R00451 (LM220_14968), as in step 9 of module M00525.

Cobalamin biosynthesis, cobyrinate a,c-diamide => cobalamin (module M00122, partly present):
Step 1: Cob(II)yrinate a,c diamide <=> Adenosyl cobyrinate a,c diamide. 2 ATP + 2 Cob(II)yrinate a,c diamide + [Reduced NADPH---hemoprotein reductase] <=> 2 Triphosphate + 2 Adenosyl cobyrinate a,c diamide + [Oxidized NADPH---hemoprotein reductase] (R12184, EC 2.5.1.17). Catalysed by cob(I)alamin adenosyltransferase: LM220_17362.
Step 2: Adenosyl cobyrinate a,c diamide <=> Adenosyl cobyrinate hexaamide. Adenosyl cobyrinate a,c diamide + 4 L-Glutamine + 4 ATP + 4 H2O <=> Adenosyl cobyrinate hexaamide + 4 L-Glutamate + 4 Orthophosphate + 4 ADP (R05225, EC 6.3.5.10). Catalysed by adenosylcobyric acid synthase: LM220_17357.
Step 3: Adenosyl cobyrinate hexaamide <=> Adenosyl cobinamide. ATP + Adenosyl cobyrinate hexaamide + (R)-1-Aminopropan-2-ol <=> ADP + Orthophosphate + Adenosyl cobinamide (R07302, EC 6.3.1.10). Catalysed by adenosylcobinamide-phosphate synthase: LM220_17252.
Step 4: Adenosyl cobinamide <=> Adenosyl cobinamide phosphate. Adenosyl cobinamide + ATP <=> Adenosyl cobinamide phosphate + ADP (R05221, EC 2.7.1.156). Catalysed by adenosylcobinamide kinase / adenosylcobinamide-phosphate guanylyltransferase: LM220_18835. Alternatively: Adenosyl cobinamide + GTP <=> Adenosyl cobinamide phosphate + GDP (R06558, EC 2.7.1.156). Catalysed by adenosylcobinamide kinase / adenosylcobinamide-phosphate guanylyltransferase: LM220_18835.
- Alternative to steps 3-4: Adenosyl cobyrinate hexaamide <=> Adenosyl cobinamide phosphate. Adenosyl cobyrinate hexaamide + D-1-Aminopropan-2-ol O-phosphate + ATP <=> Adenosyl cobinamide phosphate + ADP + Orthophosphate (R06529, EC 6.3.1.10). Catalysed by adenosylcobinamide-phosphate synthase: LM220_17252.
Step 5: Adenosyl cobinamide phosphate <=> Adenosine-GDP-cobinamide. Adenosyl cobinamide phosphate + GTP <=> Adenosine-GDP-cobinamide + Diphosphate (R05222, EC 2.7.7.62). Catalysed by adenosylcobinamide kinase / adenosylcobinamide-phosphate guanylyltransferase: LM220_18835.
Step 6: New starting compound: Dimethylbenzimidazole <=> N1-(5-Phospho-alpha-D-ribosyl)-5,6-dimethylbenzimidazole. Reaction R04148. No gene is listed for this step.
Step 7: N1-(5-Phospho-alpha-D-ribosyl)-5,6-dimethylbenzimidazole <=> alpha-Ribazole. N1-(5-Phospho-alpha-D-ribosyl)-5,6-dimethylbenzimidazole + H2O <=> alpha-Ribazole + Orthophosphate (R04594, EC 3.1.3.73). Catalysed by alpha-ribazole phosphatase: LM220_16992.
Step 8: Adenosine-GDP-cobinamide + alpha-Ribazole <=> Cobamide coenzyme. Cobamide coenzyme + GMP <=> Adenosine-GDP-cobinamide + alpha-Ribazole (R05223, EC 2.7.8.26). Catalysed by adenosylcobinamide-GDP ribazoletransferase: LM220_18840.

Reductive citrate cycle (Arnon-Buchanan cycle) (module M00173, partly present):
Step 1: Acetyl-CoA <=> Pyruvate. Reaction R01196 (LM220_13062), as in the alternative to steps 1-3 of module M00307. Alternatively: Reaction R10866 (LM220_13062), as in the alternative to steps 1-3 of module M00307.
Step 2: Pyruvate <=> Phosphoenolpyruvate. ATP + Pyruvate + Orthophosphate <=> AMP + Phosphoenolpyruvate + Diphosphate (R00206, EC 2.7.9.1). Catalysed by pyruvate, orthophosphate dikinase: LM220_20145.
Step 3: Phosphoenolpyruvate <=> Oxaloacetate. Reaction R00345. No gene is listed for this step.
- Alternative to steps 2-3: Pyruvate <=> Oxaloacetate. ATP + Pyruvate + HCO3- <=> ADP + Orthophosphate + Oxaloacetate (R00344, EC 6.4.1.1). Catalysed by pyruvate carboxylase: LM220_06067.
Step 4: Oxaloacetate <=> (S)-Malate. Reaction R00342. No gene is listed for this step.
Step 5: (S)-Malate <=> Fumarate. (S)-Malate <=> Fumarate + H2O (R01082, EC 4.2.1.2). Catalysed by fumarate hydratase, class II: LM220_12537.
Step 6: Fumarate <=> Succinate. Reaction R02164 or R00402. No gene is listed for this step.
Step 7: Succinate <=> Succinyl-CoA. Reaction R00405. No gene is listed for this step.
Step 8: Succinyl-CoA <=> 2-Oxoglutarate. Reaction R01197. No gene is listed for this step.
Step 9: 2-Oxoglutarate <=> Isocitrate. Reaction R00267 (LM220_12127), as in step 3 of module M00010.
Step 10: Isocitrate <=> cis-Aconitate. Reaction R01900 (LM220_19840), as in step 2 of module M00010.
Step 11: cis-Aconitate <=> Citrate. Reaction R01325 (LM220_19840), as in step 2 of module M00010.
Step 12: Citrate <=> (3S)-Citryl-CoA. Reaction R01322. No gene is listed for this step.
Step 13: (3S)-Citryl-CoA <=> Oxaloacetate + Acetyl-CoA. Reaction R00354. No gene is listed for this step.

Pimeloyl-ACP biosynthesis, BioC-BioH pathway, malonyl-ACP => pimeloyl-ACP (module M00572, partly present):
Step 1: Malonyl-[acyl-carrier protein] <=> Malonyl-[acp] methyl ester. Reaction R09543. No gene is listed for this step.
Step 2: Malonyl-[acp] methyl ester <=> 3-Ketoglutaryl-[acp] methyl ester. Malonyl-[acp] methyl ester + Malonyl-[acyl-carrier protein] <=> 3-Ketoglutaryl-[acp] methyl ester + CO2 + Acyl-carrier protein (R10115, EC 2.3.1.179). Catalysed by 3-oxoacyl-[acyl-carrier-protein] synthase II: LM220_12362.
Step 3: 3-Ketoglutaryl-[acp] methyl ester <=> 3-Hydroxyglutaryl-[acp] methyl ester. 3-Ketoglutaryl-[acp] methyl ester + NADPH + H+ <=> 3-Hydroxyglutaryl-[acp] methyl ester + NADP+ (R10116, EC 1.1.1.100). Catalysed by 3-oxoacyl-[acyl-carrier protein] reductase: fabG, LM220_09020.
Step 4: 3-Hydroxyglutaryl-[acp] methyl ester <=> Enoylglutaryl-[acp] methyl ester. 3-Hydroxyglutaryl-[acp] methyl ester <=> Enoylglutaryl-[acp] methyl ester + H2O (R10117, EC 4.2.1.59). Catalysed by 3-hydroxyacyl-[acyl-carrier-protein] dehydratase: LM220_09760.
Step 5: Enoylglutaryl-[acp] methyl ester <=> Glutaryl-[acp] methyl ester. Enoylglutaryl-[acp] methyl ester + NADPH + H+ <=> Glutaryl-[acp] methyl ester + NADP+ (R10118, EC 1.3.1.10). Catalysed by enoyl-[acyl-carrier protein] reductase I: LM220_04356.
Step 6: Glutaryl-[acp] methyl ester <=> 3-Ketopimeloyl-[acp] methyl ester. Glutaryl-[acp] methyl ester + Malonyl-[acyl-carrier protein] <=> 3-Ketopimeloyl-[acp] methyl ester + CO2 + Acyl-carrier protein (R10119, EC 2.3.1.179). Catalysed by 3-oxoacyl-[acyl-carrier-protein] synthase II: LM220_12362.
Step 7: 3-Ketopimeloyl-[acp] methyl ester <=> 3-Hydroxypimeloyl-[acp] methyl ester. 3-Ketopimeloyl-[acp] methyl ester + NADPH + H+ <=> 3-Hydroxypimeloyl-[acp] methyl ester + NADP+ (R10120, EC 1.1.1.100). Catalysed by 3-oxoacyl-[acyl-carrier protein] reductase: fabG, LM220_09020.
Step 8: 3-Hydroxypimeloyl-[acp] methyl ester <=> Enoylpimeloyl-[acp] methyl ester. 3-Hydroxypimeloyl-[acp] methyl ester <=> Enoylpimeloyl-[acp] methyl ester + H2O (R10121, EC 4.2.1.59). Catalysed by 3-hydroxyacyl-[acyl-carrier-protein] dehydratase: LM220_09760.
Step 9: Enoylpimeloyl-[acp] methyl ester <=> Pimeloyl-[acyl-carrier protein] methyl ester. Enoylpimeloyl-[acp] methyl ester + NADPH + H+ <=> Pimeloyl-[acyl-carrier protein] methyl ester + NADP+ (R10122, EC 1.3.1.10). Catalysed by enoyl-[acyl-carrier protein] reductase I: LM220_04356.
Step 10: Pimeloyl-[acyl-carrier protein] methyl ester <=> Pimeloyl-[acyl-carrier protein]. Reaction R09725. No gene is listed for this step.

De novo pyrimidine biosynthesis, glutamine (+ PRPP) => UMP (module M00051, partly present):
Step 1: L-Glutamine <=> Carbamoyl phosphate. 2 ATP + L-Glutamine + HCO3- + H2O <=> 2 ADP + Orthophosphate + L-Glutamate + Carbamoyl phosphate (R00575, EC 6.3.5.5). Catalysed by carbamoyl-phosphate synthase large subunit: LM220_09200; carbamoyl-phosphate synthase small subunit: LM220_09205.
Step 2: Carbamoyl phosphate <=> N-Carbamoyl-L-aspartate. Carbamoyl phosphate + L-Aspartate <=> Orthophosphate + N-Carbamoyl-L-aspartate (R01397, EC 2.1.3.2). Catalysed by aspartate carbamoyltransferase catalytic subunit: LM220_09215.
Step 3: N-Carbamoyl-L-aspartate <=> (S)-Dihydroorotate. (S)-Dihydroorotate + H2O <=> N-Carbamoyl-L-aspartate (R01993, EC 3.5.2.3). Catalysed by dihydroorotase: LM220_09210.
Step 4: (S)-Dihydroorotate <=> Orotate. (S)-Dihydroorotate + NAD+ <=> Orotate + H+ + NADH (R01869, EC 1.3.1.14). Catalysed by dihydroorotate dehydrogenase electron transfer subunit: LM220_09195; dihydroorotate dehydrogenase (NAD+) catalytic subunit: LM220_09190.
Step 5: Orotate + 5-Phospho-alpha-D-ribose 1-diphosphate <=> Orotidine 5'-phosphate. Orotidine 5'-phosphate + Diphosphate <=> Orotate + 5-Phospho-alpha-D-ribose 1-diphosphate (R01870, EC 2.4.2.10). Catalysed by orotate phosphoribosyltransferase: LM220_09180.
Step 6: Orotidine 5'-phosphate <=> UMP. Orotidine 5'-phosphate <=> UMP + CO2 (R00965, EC 4.1.1.23). Catalysed by orotidine-5'-phosphate decarboxylase: LM220_09185.

C5 isoprenoid biosynthesis, mevalonate pathway (module M00095, partly present):
Step 1: Acetyl-CoA <=> Acetoacetyl-CoA. 2 Acetyl-CoA <=> CoA + Acetoacetyl-CoA (R00238, EC 2.3.1.9). Catalysed by acetyl-CoA C-acetyltransferase: LM220_07892.
Step 2: Acetoacetyl-CoA + Acetyl-CoA <=> (S)-3-Hydroxy-3-methylglutaryl-CoA. (S)-3-Hydroxy-3-methylglutaryl-CoA + CoA <=> Acetyl-CoA + H2O + Acetoacetyl-CoA (R01978, EC 2.3.3.10). Catalysed by hydroxymethylglutaryl-CoA synthase: LM220_07897.
Step 3: (S)-3-Hydroxy-3-methylglutaryl-CoA <=> (R)-Mevalonate. Reaction R02082. No gene is listed for this step.
Step 4: (R)-Mevalonate <=> (R)-5-Phosphomevalonate. ATP + (R)-Mevalonate <=> ADP + (R)-5-Phosphomevalonate (R02245, EC 2.7.1.36). Catalysed by mevalonate kinase: LM220_21610.
Step 5: (R)-5-Phosphomevalonate <=> (R)-5-Diphosphomevalonate. ATP + (R)-5-Phosphomevalonate <=> ADP + (R)-5-Diphosphomevalonate (R03245, EC 2.7.4.2). Catalysed by phosphomevalonate kinase: LM220_16197.
Step 6: (R)-5-Diphosphomevalonate <=> Isopentenyl diphosphate. ATP + (R)-5-Diphosphomevalonate <=> ADP + Orthophosphate + Isopentenyl diphosphate + CO2 (R01121, EC 4.1.1.33). Catalysed by diphosphomevalonate decarboxylase: LM220_16192.
Step 7: Isopentenyl diphosphate <=> Dimethylallyl diphosphate. Reaction R01123 (LM220_19465), as in step 8 of module M00096.

Cobalamin biosynthesis, aerobic, uroporphyrinogen III => precorrin 2 => cobyrinate a,c-diamide (module M00925, partly present):
Step 1: Uroporphyrinogen III <=> Precorrin 2. Reaction R03194 (LM220_17317), as in step 1 of module M00924.
Step 2: Precorrin 2 <=> Precorrin 3A. S-Adenosyl-L-methionine + Precorrin 2 <=> S-Adenosyl-L-homocysteine + Precorrin 3A + H+ (R03948, EC 2.1.1.130). Catalysed by precorrin-2/cobalt-factor-2 C20-methyltransferase: LM220_17332.
Step 3: Precorrin 3A <=> Precorrin 3B. Reaction R05217. No gene is listed for this step.
Step 4: Precorrin 3B <=> Precorrin 4. S-Adenosyl-L-methionine + Precorrin 3B <=> S-Adenosyl-L-homocysteine + Precorrin 4 (R05180, EC 2.1.1.131). Catalysed by precorrin-3B C17-methyltransferase / cobalt-factor III methyltransferase: cbiH.
Step 5: Precorrin 4 <=> Precorrin 5. S-Adenosyl-L-methionine + Precorrin 4 <=> S-Adenosyl-L-homocysteine + Precorrin 5 (R05181, EC 2.1.1.133). Catalysed by precorrin-4/cobalt-precorrin-4 C11-methyltransferase: cbiF.
Step 6: Precorrin 5 <=> Precorrin 6X. Reaction R05219. No gene is listed for this step.
Step 7: Precorrin 6X <=> Precorrin 6Y. Precorrin 6Y + NADP+ <=> Precorrin 6X + NADPH + H+ (R05150, EC 1.3.1.54). Catalysed by precorrin-6A/cobalt-precorrin-6A reductase: LM220_18910.
Step 8: Precorrin 6Y <=> Precorrin 8X. Reaction R05149. No gene is listed for this step.
Step 9: Precorrin 8X <=> Hydrogenobyrinate (R05177, EC 5.4.99.61). Catalysed by precorrin-8X/cobalt-precorrin-8 methylmutase: cbiC.
Step 10: Hydrogenobyrinate <=> Hydrogenobyrinate a,c diamide. Reaction R05224. No gene is listed for this step.
Step 11: Hydrogenobyrinate a,c diamide <=> Cob(II)yrinate a,c diamide. Reaction R05227. No gene is listed for this step.

Arginine biosynthesis, glutamate => acetylcitrulline => arginine (module M00845, partly present):
Step 1: L-Glutamate <=> N-Acetyl-L-glutamate. Acetyl-CoA + L-Glutamate <=> CoA + N-Acetyl-L-glutamate (R00259, EC 2.3.1.1). Catalysed by glutamate N-acetyltransferase / amino-acid N-acetyltransferase: LM220_05677.
Step 2: N-Acetyl-L-glutamate <=> N-Acetyl-L-glutamate 5-phosphate. Reaction R02649. No gene is listed for this step.
Step 3: N-Acetyl-L-glutamate 5-phosphate <=> N-Acetyl-L-glutamate 5-semialdehyde. N-Acetyl-L-glutamate 5-semialdehyde + Orthophosphate + NADP+ <=> N-Acetyl-L-glutamate 5-phosphate + NADPH + H+ (R03443, EC 1.2.1.38). Catalysed by N-acetyl-gamma-glutamyl-phosphate reductase: LM220_05682.
Step 4: N-Acetyl-L-glutamate 5-semialdehyde <=> N-Acetylornithine. N-Acetylornithine + 2-Oxoglutarate <=> N-Acetyl-L-glutamate 5-semialdehyde + L-Glutamate (R02283, EC 2.6.1.11). Catalysed by acetylornithine/N-succinyldiaminopimelate aminotransferase: argD.
Step 5: N-Acetylornithine + Carbamoyl phosphate <=> N-Acetyl-L-citrulline. Reaction R07245. No gene is listed for this step.
Step 6: N-Acetyl-L-citrulline <=> L-Citrulline. Reaction R09107. No gene is listed for this step.
Step 7: L-Citrulline + L-Aspartate <=> N-(L-Arginino)succinate. Reaction R01954 (LM220_02992), as in step 2 of module M00844.
Step 8: N-(L-Arginino)succinate <=> L-Arginine + Fumarate. Reaction R01086 (LM220_20490), as in step 3 of module M00844.

Phenylalanine biosynthesis, chorismate => phenylpyruvate => phenylalanine (module M00024, partly present):
Step 1: Chorismate <=> Prephenate (R01715, EC 5.4.99.5). Catalysed by chorismate mutase: LM220_20235; 3-deoxy-7-phosphoheptulonate synthase / chorismate mutase: LM220_19785.
Step 2: Prephenate <=> Phenylpyruvate. Prephenate <=> Phenylpyruvate + H2O + CO2 (R01373, EC 4.2.1.51). Catalysed by prephenate dehydratase: LM220_11932.
Step 3: Phenylpyruvate <=> L-Phenylalanine. L-Phenylalanine + 2-Oxoglutarate <=> Phenylpyruvate + L-Glutamate (R00694, EC 2.6.1.1, 2.6.1.9). Catalysed by aspartate aminotransferase: LM220_09560; histidinol-phosphate aminotransferase: LM220_14773.

Tyrosine biosynthesis, chorismate => HPP => tyrosine (module M00025, partly present):
Step 1: Chorismate <=> Prephenate. Reaction R01715 (LM220_20235, LM220_19785), as in step 1 of module M00024.
Step 2: Prephenate <=> 3-(4-Hydroxyphenyl)pyruvate. Prephenate + NAD+ <=> 3-(4-Hydroxyphenyl)pyruvate + CO2 + NADH + H+ (R01728, EC 1.3.1.12). Catalysed by prephenate dehydrogenase: LM220_14768.
Step 3: 3-(4-Hydroxyphenyl)pyruvate <=> L-Tyrosine. L-Tyrosine + 2-Oxoglutarate <=> 3-(4-Hydroxyphenyl)pyruvate + L-Glutamate (R00734, EC 2.6.1.1, 2.6.1.9). Catalysed by aspartate aminotransferase: LM220_09560; histidinol-phosphate aminotransferase: LM220_14773.

GABA (gamma-Aminobutyrate) shunt (module M00027, partly present):
Step 1: L-Glutamate <=> 4-Aminobutanoate. L-Glutamate <=> 4-Aminobutanoate + CO2 (R00261, EC 4.1.1.15). Catalysed by glutamate decarboxylase: LM220_20940, LM220_21090.
Step 2: 4-Aminobutanoate <=> Succinate semialdehyde. Reaction R01648 or R10178. No gene is listed for this step.
Step 3: Succinate semialdehyde <=> Succinate. Succinate semialdehyde + NAD+ + H2O <=> Succinate + NADH + H+ (R00713, EC 1.2.1.16). Catalysed by succinate-semialdehyde dehydrogenase / glutarate-semialdehyde dehydrogenase: gabD (LM220_04016). Alternatively: Succinate semialdehyde + NADP+ + H2O <=> Succinate + NADPH + H+ (R00714, EC 1.2.1.16, 1.2.1.79). Catalysed by succinate-semialdehyde dehydrogenase / glutarate-semialdehyde dehydrogenase: gabD.

C1-unit interconversion, prokaryotes (module M00140, partly present):
Step 1: Tetrahydrofolate <=> 5,10-Methylenetetrahydrofolate. Reaction R00945. No gene is listed for this step.
Step 2: 5,10-Methylenetetrahydrofolate <=> 5,10-Methenyltetrahydrofolate. 5,10-Methylenetetrahydrofolate + NADP+ <=> 5,10-Methenyltetrahydrofolate + NADPH (R01220, EC 1.5.1.5). Catalysed by methylenetetrahydrofolate dehydrogenase (NADP+) / methenyltetrahydrofolate cyclohydrolase: LM220_13715.
Step 3: 5,10-Methenyltetrahydrofolate <=> 10-Formyltetrahydrofolate. 5,10-Methenyltetrahydrofolate + H2O <=> 10-Formyltetrahydrofolate + H+ (R01655, EC 3.5.4.9). Catalysed by methylenetetrahydrofolate dehydrogenase (NADP+) / methenyltetrahydrofolate cyclohydrolase: LM220_13715.
Step 4: 10-Formyltetrahydrofolate <=> Tetrahydrofolate. Tetrahydrofolate + Formate + ATP <=> ADP + Orthophosphate + 10-Formyltetrahydrofolate (R00943, EC 6.3.4.3). Catalysed by formate--tetrahydrofolate ligase: LM220_09430.

Isoleucine biosynthesis, pyruvate => 2-oxobutanoate (module M00535, partly present):
Step 1: Pyruvate <=> (R)-2-Methylmalate. Reaction R07399. No gene is listed for this step.
